Pathway: Streptomycin biosynthesis - Helicobacter pylori Sat464
KEGG pathway hpt00521
Organism: Helicobacter pylori Sat464 (Prokaryotes > Bacteria > Campylobacterota > Helicobacter)
The steps and any description are KEGG's general ones. This genome's genes are matched to them by orthology.
Class: Metabolism > Biosynthesis of other secondary metabolites

[Reactions]
  D-Glucose 1-phosphate <=> D-Glucose 6-phosphate (R08639, EC 5.4.2.2). Catalysed by phosphomannomutase / phosphoglucomutase: HPSAT_06165.
  D-Glucose => D-Glucose 6-phosphate. ATP + D-Glucose <=> ADP + D-Glucose 6-phosphate (R00299, EC 2.7.1.2). Catalysed by glucokinase: glk (HPSAT_05270).
